One subsystem of AGORA2 Streptococcus parasanguinis ATCC 903, a genome-scale metabolic model of Streptococcus parasanguinis ATCC 903, version 2.01: 146 reactions and 105 genes.

1. 2-Demethylmenaquinone 8 uptake via ABC transporter
   2-Demethylmenaquinone 8 [extracellular space] + ATP [cytosol] + H2O [cytosol] => 2-Demethylmenaquinone 8 [cytosol] + ADP [cytosol] + H+ [cytosol] + phosphate [cytosol]

2. L-Dopa transport in via proton symport
   L-dopa [extracellular space] + H+ [extracellular space] => L-dopa [cytosol] + H+ [cytosol]

3. L-Dopa transport in via proton symport
   5-hydroxy-L-tryptophan [extracellular space] + H+ [extracellular space] => 5-hydroxy-L-tryptophan [cytosol] + H+ [cytosol]

4. Acetaldehyde Reversible Transport
   Acetaldehyde [extracellular space] <=> Acetaldehyde [cytosol]

5. N-acetylglucosamine transport via proton symport irreversible
   N-acetyl-D-glucosamine [extracellular space] + H+ [extracellular space] => N-acetyl-D-glucosamine [cytosol] + H+ [cytosol]

6. N-Acetyl-D-glucosamine transport via PEP:Pyr PTS, EC 2.7.1.69
   N-acetyl-D-glucosamine [extracellular space] + Phosphoenolpyruvate [cytosol] => N-acetyl-D-glucosamine 6-phosphate(2-) [cytosol] + Pyruvate [cytosol]
   Genes: unknown genes and g.3590.peg.1732 and g.3590.peg.1313

7. acetate transporter
   Acetate [extracellular space] <=> Acetate [cytosol]

8. Adenine Reversible Transport, Cytosol
   Adenine [extracellular space] <=> Adenine [cytosol]

9. adenine transport in via proton symport
   Adenine [extracellular space] + H+ [extracellular space] => Adenine [cytosol] + H+ [cytosol]

10. L-alanyl-L-aspartate transport via ABC system
   L-alanyl-L-aspartate [extracellular space] + ATP [cytosol] + H2O [cytosol] => ADP [cytosol] + L-alanyl-L-aspartate [cytosol] + H+ [cytosol] + phosphate [cytosol]
   Genes: g.3590.peg.205 or g.3590.peg.347 or (g.3590.peg.908 or g.3590.peg.1456) or g.3590.peg.1748 or (g.3590.peg.421 or g.3590.peg.1396 or g.3590.peg.1530 or g.3590.peg.1697 or g.3590.peg.934 or g.3590.peg.1384)

11. L-alanyl-L-glutamine transport via ABC system
   L-alanyl-L-glutamine [extracellular space] + ATP [cytosol] + H2O [cytosol] => ADP [cytosol] + L-alanyl-L-glutamine [cytosol] + H+ [cytosol] + phosphate [cytosol]
   Genes: g.3590.peg.205 or g.3590.peg.347 or (g.3590.peg.1456 or g.3590.peg.908) or g.3590.peg.1748 or (g.3590.peg.1530 or g.3590.peg.1396 or g.3590.peg.1697 or g.3590.peg.421 or g.3590.peg.934 or g.3590.peg.1384)

12. L-alanyl-L-glutamate transport via ABC system
   L-alanyl-L-glutamate [extracellular space] + ATP [cytosol] + H2O [cytosol] => ADP [cytosol] + L-alanyl-L-glutamate [cytosol] + H+ [cytosol] + phosphate [cytosol]
   Genes: g.3590.peg.205 or g.3590.peg.347 or (g.3590.peg.908 or g.3590.peg.1456) or g.3590.peg.1748 or (g.3590.peg.1396 or g.3590.peg.1697 or g.3590.peg.1530 or g.3590.peg.421 or g.3590.peg.934 or g.3590.peg.1384)

13. L-alanylglycine transport via ABC system
   L-alanylglycine [extracellular space] + ATP [cytosol] + H2O [cytosol] => ADP [cytosol] + L-alanylglycine [cytosol] + H+ [cytosol] + phosphate [cytosol]
   Genes: g.3590.peg.205 or g.3590.peg.347 or (g.3590.peg.1456 or g.3590.peg.908) or g.3590.peg.1748 or (g.3590.peg.421 or g.3590.peg.1396 or g.3590.peg.1697 or g.3590.peg.1530 or g.3590.peg.1384 or g.3590.peg.934)

14. L-alanyl-L-histidine transport via ABC system
   L-alanyl-L-histidine [extracellular space] + ATP [cytosol] + H2O [cytosol] => ADP [cytosol] + L-alanyl-L-histidine [cytosol] + H+ [cytosol] + phosphate [cytosol]
   Genes: g.3590.peg.205 or g.3590.peg.347 or (g.3590.peg.1456 or g.3590.peg.908) or g.3590.peg.1748 or (g.3590.peg.1384 or g.3590.peg.934 or g.3590.peg.421 or g.3590.peg.1697 or g.3590.peg.1396 or g.3590.peg.1530)

15. L-alanyl-L-leucine transport via ABC system
   L-alanyl-L-leucine [extracellular space] + ATP [cytosol] + H2O [cytosol] => ADP [cytosol] + L-alanyl-L-leucine [cytosol] + H+ [cytosol] + phosphate [cytosol]
   Genes: g.3590.peg.205 or g.3590.peg.347 or (g.3590.peg.908 or g.3590.peg.1456) or g.3590.peg.1748 or (g.3590.peg.1697 or g.3590.peg.1396 or g.3590.peg.1530 or g.3590.peg.421 or g.3590.peg.1384 or g.3590.peg.934)

16. L-alanyl-L-threonine transport via ABC system
   L-alanyl-L-threonine [extracellular space] + ATP [cytosol] + H2O [cytosol] => ADP [cytosol] + L-alanyl-L-threonine [cytosol] + H+ [cytosol] + phosphate [cytosol]
   Genes: g.3590.peg.205 or g.3590.peg.347 or (g.3590.peg.908 or g.3590.peg.1456) or g.3590.peg.1748 or (g.3590.peg.421 or g.3590.peg.1396 or g.3590.peg.1697 or g.3590.peg.1530 or g.3590.peg.934 or g.3590.peg.1384)

17. L-Alanine Reversible Transport via Proton Symport
   L-alanine [extracellular space] + H+ [extracellular space] <=> L-alanine [cytosol] + H+ [cytosol]

18. arbutin transport via PEP:Pyr PTS
   Arbutin [extracellular space] + Phosphoenolpyruvate [cytosol] => Arbutin 6-phosphate [cytosol] + Pyruvate [cytosol]
   Genes: g.3590.peg.1732 and g.3590.peg.1313 and unknown genes

19. L-arabinose transport via ABC system, EC 3.6.3.17
   L-arabinose [extracellular space] + ATP [cytosol] + H2O [cytosol] => ADP [cytosol] + L-arabinose [cytosol] + H+ [cytosol] + phosphate [cytosol]
   Genes: ((g.3590.peg.1198 or g.3590.peg.663) and (g.3590.peg.982 or g.3590.peg.1062) and (g.3590.peg.681 or g.3590.peg.1801)) or g.3590.peg.920

20. L arginine transport in via proton symport
   L-arginine [extracellular space] + H+ [extracellular space] => L-arginine [cytosol] + H+ [cytosol]

21. Y+Lat2 Utilized Transport
   L-arginine [extracellular space] + Ornithine [cytosol] <=> L-arginine [cytosol] + Ornithine [extracellular space]
   Genes: 888048.3.29.peg

22. L-asparagine reversible transport via proton symport
   L-asparagine [extracellular space] + H+ [extracellular space] <=> L-asparagine [cytosol] + H+ [cytosol]

23. L-aspartate reversible transport via proton symport
   L-aspartate [extracellular space] + H+ [extracellular space] <=> L-aspartate [cytosol] + H+ [cytosol]

24. Biotin transport via ABC system
   ATP [cytosol] + Biotin [extracellular space] + H2O [cytosol] => ADP [cytosol] + Biotin [cytosol] + H+ [cytosol] + phosphate [cytosol]
   Genes: 888048.3.115_16.peg

25. Calcium transport via proton antiport, irreversible
   calcium(2+) [extracellular space] + H+ [cytosol] => calcium(2+) [cytosol] + H+ [extracellular space]

26. cadmium transport out via ABC system, EC 3.6.3.3, 3.6.3.46
   ATP [cytosol] + Cadmium [cytosol] + H2O [cytosol] => ADP [cytosol] + Cadmium [extracellular space] + H+ [cytosol] + phosphate [cytosol]
   Genes: g.3590.peg.336

27. cadmium transport out via antiport, reversible
   Cadmium [cytosol] + H+ [extracellular space] + potassium [extracellular space] <=> Cadmium [extracellular space] + H+ [cytosol] + potassium [cytosol]
   Genes: g.3590.peg.830

28. potassium transport via uniport reversible (facilitated diffusion)
   potassium [extracellular space] <=> potassium [cytosol]

29. potassium proton antiporter irreversible
   H+ [extracellular space] + potassium [cytosol] => H+ [cytosol] + potassium [extracellular space]
   Genes: g.3590.peg.748 or g.3590.peg.1863 or (g.3590.peg.1730 or g.3590.peg.989)

30. Zinc transport out via antiport
   H+ [extracellular space] + potassium [extracellular space] + Zinc [cytosol] <=> H+ [cytosol] + potassium [cytosol] + Zinc [extracellular space]
   Genes: g.3590.peg.830

31. zinc transport via ABC system, EC 3.6.3.5
   ATP [cytosol] + H2O [cytosol] + Zinc [extracellular space] => ADP [cytosol] + H+ [cytosol] + phosphate [cytosol] + Zinc [cytosol]
   Genes: (g.3590.peg.933 or g.3590.peg.876) and unknown gene and g.3590.peg.759

32. L-cysteinylglycine transport via ABC system
   ATP [cytosol] + L-cysteinylglycine [extracellular space] + H2O [cytosol] => ADP [cytosol] + L-cysteinylglycine [cytosol] + H+ [cytosol] + phosphate [cytosol]
   Genes: g.3590.peg.205 or g.3590.peg.347 or (g.3590.peg.908 or g.3590.peg.1456) or g.3590.peg.1748 or (g.3590.peg.1384 or g.3590.peg.934 or g.3590.peg.1396 or g.3590.peg.1530 or g.3590.peg.1697 or g.3590.peg.421)

33. CO2 Transporter via Diffusion
   CO2 [extracellular space] <=> CO2 [cytosol]

34. cobalt transport in/out via permease (no H+)
   Co2+ [cytosol] <=> Co2+ [extracellular space]
   Genes: g.3590.peg.890 or g.3590.peg.1929

35. cytosine transport in via proton symport
   cytosine [extracellular space] + H+ [extracellular space] => cytosine [cytosol] + H+ [cytosol]

36. L-cysteine transport via ABC system, EC 3.6.3.21
   ATP [cytosol] + L-cysteine [extracellular space] + H2O [cytosol] => ADP [cytosol] + L-cysteine [cytosol] + H+ [cytosol] + phosphate [cytosol]
   Genes: 888048.3.1864_20.peg or 888048.3.998_19.peg

37. diacetyl transport out via proton antiport
   Diacetyl [cytosol] + H+ [extracellular space] => Diacetyl [extracellular space] + H+ [cytosol]

38. M-diaminopimelic acid ABC transport
   meso-2,6-Diaminoheptanedioate [extracellular space] + ATP [cytosol] + H2O [cytosol] => meso-2,6-Diaminoheptanedioate [cytosol] + ADP [cytosol] + H+ [cytosol] + phosphate [cytosol]

39. Gemcitabine (2,2-difluorodeoxycytidine) Purine nucleoside ABC transporter
   ATP [cytosol] + Gemcitabine [extracellular space] + H2O [cytosol] => ADP [cytosol] + Gemcitabine [cytosol] + H+ [cytosol] + phosphate [cytosol]
   Genes: 888048.3.578_23.peg or 888048.3.582_25.peg or 888048.3.583_24.peg or 888048.3.584_23.peg or 888048.3.585_22.peg

40. 2,2-Difluorodeoxyuridine export
   2,2-Difluorodeoxyuridine [cytosol] => 2,2-Difluorodeoxyuridine [extracellular space]
   Genes: 888048.3.578_23.peg or 888048.3.582_25.peg or 888048.3.583_24.peg or 888048.3.584_23.peg or 888048.3.585_22.peg

41. Dopamine transport out via proton symport
   Dopamine [cytosol] + H+ [cytosol] => Dopamine [extracellular space] + H+ [extracellular space]

42. Ethanolamine transport in via proton symport
   Ethanolamine [extracellular space] + H+ [extracellular space] => Ethanolamine [cytosol] + H+ [cytosol]
   Genes: g.3590.peg.1274

43. ethanol reversible transport via proton symport
   Ethanol [extracellular space] + H+ [extracellular space] <=> Ethanol [cytosol] + H+ [cytosol]

44. iron (III) transport via ABC system, EC 3.6.3.30
   ATP [cytosol] + Fe3+ [extracellular space] + H2O [cytosol] => ADP [cytosol] + Fe3+ [cytosol] + H+ [cytosol] + phosphate [cytosol]

45. iron III transport
   Fe3+ [extracellular space] => Fe3+ [cytosol]
   Genes: g.3590.peg.1114 and g.3590.peg.1552

46. formate transport via diffusion
   Formate [extracellular space] <=> Formate [cytosol]

47. D-fructose transport via PEP:Pyr PTS
   D-Fructose [extracellular space] + Phosphoenolpyruvate [cytosol] => D-Fructose 1-phosphate [cytosol] + Pyruvate [cytosol]
   Genes: g.3590.peg.1313 and g.3590.peg.1732 and g.3590.peg.1235 and g.3590.peg.1235 and g.3590.peg.1235

48. Galactitol transport via PEP:Pyr PTS
   galactitol [extracellular space] + Phosphoenolpyruvate [cytosol] => Galactitol 1-phosphate [cytosol] + Pyruvate [cytosol]
   Genes: unknown genes and g.3590.peg.1732 and unknown gene and g.3590.peg.1313

49. D-galactose transport via ABC system, EC 3.6.3.17
   ATP [cytosol] + D-Galactose [extracellular space] + H2O [cytosol] => ADP [cytosol] + D-Galactose [cytosol] + H+ [cytosol] + phosphate [cytosol]

50. D-glucosamine transport via PEP:Pyr PTS
   D-Glucosamine [extracellular space] + Phosphoenolpyruvate [cytosol] => D-Glucosamine 6-phosphate [cytosol] + Pyruvate [cytosol]
   Genes: g.3590.peg.1313 and g.3590.peg.1732

51. Glycoaldehydye reversible transport
   glycolaldehyde [extracellular space] <=> glycolaldehyde [cytosol]

52. D-glucose transport via ABC system, EC 3.6.3.17
   ATP [cytosol] + D-glucose [extracellular space] + H2O [cytosol] => ADP [cytosol] + D-glucose [cytosol] + H+ [cytosol] + phosphate [cytosol]
   Genes: ((g.3590.peg.1198 or g.3590.peg.663) and (g.3590.peg.982 or g.3590.peg.1062) and (g.3590.peg.681 or g.3590.peg.1801)) or g.3590.peg.920

53. D-glucose transport via PEP:Pyr PTS
   D-glucose [extracellular space] + Phosphoenolpyruvate [cytosol] => D-Glucose 6-phosphate [cytosol] + Pyruvate [cytosol]
   Genes: (g.3590.peg.1313 and unknown genes and g.3590.peg.1732 and unknown gene) or (g.3590.peg.1637 and g.3590.peg.1637)

54. L-glutamate transport via proton symport, reversible
   L-glutamate [extracellular space] + H+ [extracellular space] <=> L-glutamate [cytosol] + H+ [cytosol]

55. Glycyl-L-asparagine transport via ABC system
   ATP [cytosol] + Glycyl-L-asparagine [extracellular space] + H2O [cytosol] => ADP [cytosol] + Glycyl-L-asparagine [cytosol] + H+ [cytosol] + phosphate [cytosol]
   Genes: g.3590.peg.205 or g.3590.peg.347 or (g.3590.peg.1456 or g.3590.peg.908) or g.3590.peg.1748 or (g.3590.peg.421 or g.3590.peg.1396 or g.3590.peg.1697 or g.3590.peg.1530 or g.3590.peg.1384 or g.3590.peg.934)

56. Glycyl-L-aspartate transport via ABC system
   ATP [cytosol] + Glycyl-L-aspartate [extracellular space] + H2O [cytosol] => ADP [cytosol] + Glycyl-L-aspartate [cytosol] + H+ [cytosol] + phosphate [cytosol]
   Genes: g.3590.peg.205 or g.3590.peg.347 or (g.3590.peg.1456 or g.3590.peg.908) or g.3590.peg.1748 or (g.3590.peg.1396 or g.3590.peg.1530 or g.3590.peg.1697 or g.3590.peg.421 or g.3590.peg.1384 or g.3590.peg.934)

57. Glycine betaine transport via ABC system
   ATP [cytosol] + glycine betaine [extracellular space] + H2O [cytosol] => ADP [cytosol] + glycine betaine [cytosol] + H+ [cytosol] + phosphate [cytosol]
   Genes: g.3590.peg.788 or g.3590.peg.505

58. Gly-Cys ABC transporter
   ATP [cytosol] + Gly-Cys [extracellular space] + H2O [cytosol] => ADP [cytosol] + Gly-Cys [cytosol] + H+ [cytosol] + phosphate [cytosol]
   Genes: g.3590.peg.205 or g.3590.peg.347 or (g.3590.peg.1456 or g.3590.peg.908) or g.3590.peg.1748 or (g.3590.peg.1697 or g.3590.peg.1396 or g.3590.peg.1530 or g.3590.peg.421 or g.3590.peg.934 or g.3590.peg.1384)

59. Glycyl-L-glutamine transport via ABC system
   ATP [cytosol] + Glycyl-L-glutamine [extracellular space] + H2O [cytosol] => ADP [cytosol] + Glycyl-L-glutamine [cytosol] + H+ [cytosol] + phosphate [cytosol]
   Genes: g.3590.peg.205 or g.3590.peg.347 or (g.3590.peg.1456 or g.3590.peg.908) or g.3590.peg.1748 or (g.3590.peg.1384 or g.3590.peg.934 or g.3590.peg.1396 or g.3590.peg.1697 or g.3590.peg.1530 or g.3590.peg.421)

60. Glycyl-L-glutamate transport via ABC system
   ATP [cytosol] + Glycyl-L-glutamate [extracellular space] + H2O [cytosol] => ADP [cytosol] + Glycyl-L-glutamate [cytosol] + H+ [cytosol] + phosphate [cytosol]
   Genes: g.3590.peg.205 or g.3590.peg.347 or (g.3590.peg.908 or g.3590.peg.1456) or g.3590.peg.1748 or (g.3590.peg.1396 or g.3590.peg.1697 or g.3590.peg.1530 or g.3590.peg.421 or g.3590.peg.934 or g.3590.peg.1384)

61. Transport of Glycylleucine by the Apical Pept1 Amino Acid Transporters
   Glycylleucine [extracellular space] + H+ [extracellular space] => Glycylleucine [cytosol] + H+ [cytosol]
   Genes: g.3590.peg.205 or g.3590.peg.347 or (g.3590.peg.908 or g.3590.peg.1456) or g.3590.peg.1748 or (g.3590.peg.421 or g.3590.peg.1530 or g.3590.peg.1396 or g.3590.peg.1697 or g.3590.peg.1384 or g.3590.peg.934)

62. Glycyl-L-methionine transport via ABC system
   ATP [cytosol] + Glycyl-L-methionine [extracellular space] + H2O [cytosol] => ADP [cytosol] + Glycyl-L-methionine [cytosol] + H+ [cytosol] + phosphate [cytosol]
   Genes: g.3590.peg.205 or g.3590.peg.347 or (g.3590.peg.908 or g.3590.peg.1456) or g.3590.peg.1748 or (g.3590.peg.1384 or g.3590.peg.934 or g.3590.peg.1396 or g.3590.peg.1530 or g.3590.peg.1697 or g.3590.peg.421)

63. Glycyl-L-phenylalanine transport via ABC system
   ATP [cytosol] + Glycylphenylalanine [extracellular space] + H2O [cytosol] => ADP [cytosol] + Glycylphenylalanine [cytosol] + H+ [cytosol] + phosphate [cytosol]
   Genes: g.3590.peg.205 or g.3590.peg.347 or (g.3590.peg.1456 or g.3590.peg.908) or g.3590.peg.1748 or (g.3590.peg.934 or g.3590.peg.1384 or g.3590.peg.1530 or g.3590.peg.1396 or g.3590.peg.1697 or g.3590.peg.421)

64. Glycyl-L-proline transport via ABC system
   ATP [cytosol] + Glycylproline [extracellular space] + H2O [cytosol] => ADP [cytosol] + Glycylproline [cytosol] + H+ [cytosol] + phosphate [cytosol]
   Genes: g.3590.peg.205 or g.3590.peg.347 or (g.3590.peg.908 or g.3590.peg.1456) or g.3590.peg.1748 or (g.3590.peg.934 or g.3590.peg.1384 or g.3590.peg.421 or g.3590.peg.1396 or g.3590.peg.1530 or g.3590.peg.1697)

65. Glycyl-L-tyrosine transport via ABC system
   ATP [cytosol] + Glycyl-L-tyrosine [extracellular space] + H2O [cytosol] => ADP [cytosol] + Glycyl-L-tyrosine [cytosol] + H+ [cytosol] + phosphate [cytosol]
   Genes: g.3590.peg.205 or g.3590.peg.347 or (g.3590.peg.1456 or g.3590.peg.908) or g.3590.peg.1748 or (g.3590.peg.934 or g.3590.peg.1384 or g.3590.peg.1396 or g.3590.peg.1697 or g.3590.peg.1530 or g.3590.peg.421)

66. guanine transport in via proton symport
   Guanine [extracellular space] + H+ [extracellular space] => Guanine [cytosol] + H+ [cytosol]

67. H2O Transport via Diffusion
   H2O [extracellular space] <=> H2O [cytosol]

68. Heme transport via ABC system, EC 3.6.3.41
   ATP [cytosol] + H2O [cytosol] + Protoheme [extracellular space] => ADP [cytosol] + H+ [cytosol] + Protoheme [cytosol] + phosphate [cytosol]

69. Mercury (Hg+2) ABC transporter
   ATP [cytosol] + H2O [cytosol] + Hg2+ [cytosol] => ADP [cytosol] + H+ [cytosol] + Hg2+ [extracellular space] + phosphate [cytosol]
   Genes: g.3590.peg.336

70. L-isoleucine transport via ABC system
   ATP [cytosol] + H2O [cytosol] + L-isoleucine [extracellular space] => ADP [cytosol] + H+ [cytosol] + L-isoleucine [cytosol] + phosphate [cytosol]
   Genes: 888048.3.903_24.peg or 888048.3.904_25.peg or 888048.3.905_26.peg or 888048.3.906_23.peg or 888048.3.907_22.peg

71. L-isoleucine reversible transport via proton symport
   H+ [extracellular space] + L-isoleucine [extracellular space] <=> H+ [cytosol] + L-isoleucine [cytosol]
   Genes: g.3590.peg.1373

72. Transport of L-Isoleucine  via Sodium Symport
   L-isoleucine [extracellular space] + Sodium [extracellular space] => L-isoleucine [cytosol] + Sodium [cytosol]
   Genes: 888048.3.407_27.peg

73. Lactose transport via PEP:Pyr PTS, EC 2.8.3.1
   Lactose [extracellular space] + Phosphoenolpyruvate [cytosol] => Lactose 6-phosphate [cytosol] + Pyruvate [cytosol]
   Genes: g.3590.peg.1426 or g.3590.peg.1080 or g.3590.peg.1426

74. L-leucine transport via ABC system
   ATP [cytosol] + H2O [cytosol] + L-leucine [extracellular space] => ADP [cytosol] + H+ [cytosol] + L-leucine [cytosol] + phosphate [cytosol]
   Genes: 888048.3.903_24.peg or 888048.3.904_25.peg or 888048.3.905_26.peg or 888048.3.906_23.peg or 888048.3.907_22.peg

75. L-leucine reversible transport via proton symport
   H+ [extracellular space] + L-leucine [extracellular space] <=> H+ [cytosol] + L-leucine [cytosol]
   Genes: g.3590.peg.1373

76. Transport of L-Leucine via Sodium Symport
   L-leucine [extracellular space] + Sodium [extracellular space] => L-leucine [cytosol] + Sodium [cytosol]
   Genes: 888048.3.407_27.peg

77. L-lysine reversible transport via proton symport
   H+ [extracellular space] + L-lysine [extracellular space] <=> H+ [cytosol] + L-lysine [cytosol]
   Genes: 888048.3.1815_28.peg or 888048.3.1816_27.peg

78. L-Lactate Reversible Transport via Proton Symport
   H+ [extracellular space] + L-lactate [extracellular space] <=> H+ [cytosol] + L-lactate [cytosol]

79. maltohexaose transport via ABC system
   ATP [cytosol] + H2O [cytosol] + Maltohexaose [extracellular space] => ADP [cytosol] + H+ [cytosol] + Maltohexaose [cytosol] + phosphate [cytosol]
   Genes: g.3590.peg.758 or g.3590.peg.94 or g.3590.peg.184

80. Maltotriose transport via ABC system, EC 3.6.3
   ATP [cytosol] + H2O [cytosol] + maltotriose [extracellular space] => ADP [cytosol] + H+ [cytosol] + maltotriose [cytosol] + phosphate [cytosol]
   Genes: g.3590.peg.758 and unknown gene and g.3590.peg.94 and g.3590.peg.184

81. maltose transport via ABC system, EC 3.6.3.19
   ATP [cytosol] + H2O [cytosol] + Maltose [extracellular space] => ADP [cytosol] + H+ [cytosol] + Maltose [cytosol] + phosphate [cytosol]
   Genes: ((g.3590.peg.982 or g.3590.peg.1062) and (g.3590.peg.681 or g.3590.peg.1801) and (g.3590.peg.663 or g.3590.peg.1198)) or g.3590.peg.920 or (g.3590.peg.758 and g.3590.peg.184 and g.3590.peg.94)

82. maltose transport via PEP:Pyr PTS
   Maltose [extracellular space] + Phosphoenolpyruvate [cytosol] => Maltose 6-phosphate [cytosol] + Pyruvate [cytosol]
   Genes: g.3590.peg.1637 and g.3590.peg.1732 and g.3590.peg.1313 and g.3590.peg.1637

83. mannotriose transport via ABC transporter
   ATP [cytosol] + H2O [cytosol] + mannotriose (beta-1,4) [extracellular space] => ADP [cytosol] + H+ [cytosol] + mannotriose (beta-1,4) [cytosol] + phosphate [cytosol]

84. D-mannose transport via PEP:Pyr PTS
   D-Mannose [extracellular space] + Phosphoenolpyruvate [cytosol] => D-Mannose 6-phosphate [cytosol] + Pyruvate [cytosol]
   Genes: g.3590.peg.1035 or (g.3590.peg.120 and g.3590.peg.429 and g.3590.peg.1732 and g.3590.peg.429 and g.3590.peg.1313)

85. L-methionyl-L-alanine transport via ABC system
   ATP [cytosol] + H2O [cytosol] + L-methionyl-L-alanine [extracellular space] => ADP [cytosol] + H+ [cytosol] + L-methionyl-L-alanine [cytosol] + phosphate [cytosol]
   Genes: g.3590.peg.205 or g.3590.peg.347 or (g.3590.peg.1456 or g.3590.peg.908) or g.3590.peg.1748 or (g.3590.peg.1384 or g.3590.peg.934 or g.3590.peg.1396 or g.3590.peg.1530 or g.3590.peg.1697 or g.3590.peg.421)

86. D-methionine transport via ABC system
   ATP [cytosol] + H2O [cytosol] + D-Methionine [extracellular space] => ADP [cytosol] + H+ [cytosol] + D-Methionine [cytosol] + phosphate [cytosol]
   Genes: g.3590.peg.1355 and g.3590.peg.2000 and unknown gene

87. L-methionine S-oxide transport via ABC system
   ATP [cytosol] + H2O [cytosol] + L-Methionine Sulfoxide [extracellular space] => ADP [cytosol] + H+ [cytosol] + L-Methionine Sulfoxide [cytosol] + phosphate [cytosol]
   Genes: g.3590.peg.2000 and unknown gene and g.3590.peg.1355

88. L-methionine R-oxide transport via ABC system
   ATP [cytosol] + H2O [cytosol] + L-methionine-R-sulfoxide [extracellular space] => ADP [cytosol] + H+ [cytosol] + L-methionine-R-sulfoxide [cytosol] + phosphate [cytosol]
   Genes: g.3590.peg.1355 and g.3590.peg.2000 and unknown gene

89. L-methionine transport via ABC system
   ATP [cytosol] + H2O [cytosol] + L-methionine [extracellular space] => ADP [cytosol] + H+ [cytosol] + L-methionine [cytosol] + phosphate [cytosol]
   Genes: 888048.3.1098_23.peg or 888048.3.472_23.peg or 888048.3.923_23.peg or 888048.3.983_28.peg or 888048.3.984_27.peg or 888048.3.991_26.peg or 888048.3.994_24.peg or 888048.3.995_23.peg or 888048.3.997_25.peg

90. Menaquinone Secretion/ Uptake (Menaquinone 8)
   Menaquinone 8 [cytosol] <=> Menaquinone 8 [extracellular space]

91. mannitol transport via PEP:Pyr PTS
   D-Mannitol [extracellular space] + Phosphoenolpyruvate [cytosol] => D-Mannitol 1-phosphate [cytosol] + Pyruvate [cytosol]
   Genes: g.3590.peg.1732 and g.3590.peg.1313 and unknown genes

92. manganese transport via ABC system, EC 3.6.3.35
   ATP [cytosol] + H2O [cytosol] + Mn2+ [extracellular space] => ADP [cytosol] + H+ [cytosol] + Mn2+ [cytosol] + phosphate [cytosol]
   Genes: unknown genes and g.3590.peg.66 and g.3590.peg.209

93. manganese transport in via proton symport
   H+ [extracellular space] + Mn2+ [extracellular space] => H+ [cytosol] + Mn2+ [cytosol]
   Genes: g.3590.peg.1981

94. Nicotinic acid transport by proton symport reversible
   H+ [cytosol] + Nicotinate [cytosol] <=> H+ [extracellular space] + Nicotinate [extracellular space]

95. Sodium Proton Antiporter (H:Na Is 1:1)
   H+ [extracellular space] + Sodium [cytosol] <=> H+ [cytosol] + Sodium [extracellular space]
   Genes: g.3590.peg.1297 or (unknown gene and g.3590.peg.1297)

96. Transport of Ammonium ion, EC 3.2.1.18
   Ammonium [extracellular space] <=> Ammonium [cytosol]

97. NMN permease
   NMN [extracellular space] => NMN [cytosol]
   Genes: 888048.3.1262_8.peg

98. O2 Transport (Diffusion)
   O2 [extracellular space] <=> O2 [cytosol]

99. Lead (Pb+2) ABC transporter
   ATP [cytosol] + H2O [cytosol] + Lead [cytosol] => ADP [cytosol] + H+ [cytosol] + Lead [extracellular space] + phosphate [cytosol]
   Genes: g.3590.peg.336

100. phosphate transport via ABC system, EC 3.6.3.27
   ATP [cytosol] + H2O [cytosol] + phosphate [extracellular space] => ADP [cytosol] + H+ [cytosol] + 2 phosphate [cytosol]
   Genes: g.3590.peg.850 and g.3590.peg.166 and (g.3590.peg.219 or g.3590.peg.975) and g.3590.peg.951

101. Pantothenate transport via ECF transporter
   ATP [cytosol] + H2O [cytosol] + (R)-Pantothenate [extracellular space] => ADP [cytosol] + H+ [cytosol] + phosphate [cytosol] + (R)-Pantothenate [cytosol]
   Genes: 888048.3.399.peg

102. L-proline transport via ABC system
   ATP [cytosol] + H2O [cytosol] + L-proline [extracellular space] => ADP [cytosol] + H+ [cytosol] + phosphate [cytosol] + L-proline [cytosol]
   Genes: g.3590.peg.788 or g.3590.peg.505

103. Putrescine-ABC transport, EC 3.6.3.31
   ATP [cytosol] + H2O [cytosol] + Putrescine [extracellular space] => ADP [cytosol] + H+ [cytosol] + phosphate [cytosol] + Putrescine [cytosol]
   Genes: unknown gene and g.3590.peg.1785 and unknown genes and g.3590.peg.1038 and g.3590.peg.1438 and g.3590.peg.1126

104. Pyridoxamine transport via ECF transporter
   ATP [cytosol] + H2O [cytosol] + Pyridoxamine [extracellular space] => ADP [cytosol] + H+ [cytosol] + phosphate [cytosol] + Pyridoxamine [cytosol]

105. Pyridoxine transport via ECF transporter
   ATP [cytosol] + H2O [cytosol] + Pyridoxine [extracellular space] => ADP [cytosol] + H+ [cytosol] + phosphate [cytosol] + Pyridoxine [cytosol]
   Genes: 888048.3.1785_18.peg

106. Pyridoxal transport via ECF transporter
   ATP [cytosol] + H2O [cytosol] + Pyridoxal [extracellular space] => ADP [cytosol] + H+ [cytosol] + phosphate [cytosol] + Pyridoxal [cytosol]

107. Ubiquinone-8 uptake via ABC transporter
   ATP [cytosol] + H2O [cytosol] + Ubiquinone-8 [extracellular space] => ADP [cytosol] + H+ [cytosol] + phosphate [cytosol] + Ubiquinone-8 [cytosol]

108. riboflavin transport in via proton symport reversible
   H+ [extracellular space] + Riboflavin [extracellular space] <=> H+ [cytosol] + Riboflavin [cytosol]
   Genes: g.3590.peg.1050

109. Riboflavin Transport (ATP Dependent)
   ATP [cytosol] + H2O [cytosol] + Riboflavin [extracellular space] => ADP [cytosol] + H+ [cytosol] + phosphate [cytosol] + Riboflavin [cytosol]
   Genes: 888048.3.935.peg

110. salicin transport via PEP:Pyr PTS
   Phosphoenolpyruvate [cytosol] + Salicin [extracellular space] => Pyruvate [cytosol] + Salicin 6-phosphate [cytosol]
   Genes: g.3590.peg.1732 and g.3590.peg.1313 and unknown genes

111. D sorbitol transport via PEPPyr PTS
   Phosphoenolpyruvate [cytosol] + D-glucitol [extracellular space] => Pyruvate [cytosol] + D-Sorbitol 6-phosphate [cytosol]
   Genes: unknown gene and g.3590.peg.1732 and unknown gene and g.3590.peg.1313 and unknown gene

112. L-serine reversible transport via proton symport
   H+ [extracellular space] + L-serine [extracellular space] <=> H+ [cytosol] + L-serine [cytosol]

113. Siroheme transport via ABC system
   ATP [cytosol] + H2O [cytosol] + Siroheme [extracellular space] => ADP [cytosol] + H+ [cytosol] + phosphate [cytosol] + Siroheme [cytosol]

114. sulfate transport in via proton symport
   H+ [extracellular space] + sulfate [extracellular space] <=> H+ [cytosol] + sulfate [cytosol]

115. spermidine transport via ABC system, EC 3.6.3.31
   ATP [cytosol] + H2O [cytosol] + Spermidine [extracellular space] => ADP [cytosol] + H+ [cytosol] + phosphate [cytosol] + Spermidine [cytosol]
   Genes: unknown gene and g.3590.peg.1126 and g.3590.peg.1438 and unknown genes and g.3590.peg.1785 and g.3590.peg.1038

116. Dopamine transport out via proton symport
   H+ [cytosol] + Serotonin [cytosol] => H+ [extracellular space] + Serotonin [extracellular space]

117. stachyose transport via ABC system (import)
   ATP [cytosol] + H2O [cytosol] + Stachyose [extracellular space] => ADP [cytosol] + H+ [cytosol] + phosphate [cytosol] + Stachyose [cytosol]

118. succinate transport via proton symport
   H+ [extracellular space] + Succinate [extracellular space] <=> H+ [cytosol] + Succinate [cytosol]

119. sucrose transport via PEP:Pyr PTS, EC 2.7.1.69
   Phosphoenolpyruvate [cytosol] + Sucrose [extracellular space] => Pyruvate [cytosol] + Sucrose 6-phosphate [cytosol]
   Genes: g.3590.peg.1732 and g.3590.peg.1313 and g.3590.peg.782 and g.3590.peg.782

120. Thymidine Transport in via Proton Symport Reversible
   H+ [extracellular space] + Thymidine [extracellular space] <=> H+ [cytosol] + Thymidine [cytosol]

121. thiamine transport via ABC system
   ATP [cytosol] + H2O [cytosol] + Thiamin [extracellular space] => ADP [cytosol] + H+ [cytosol] + phosphate [cytosol] + Thiamin [cytosol]
   Genes: 888048.3.1356_25.peg or 888048.3.1357_23.peg or 888048.3.1358_24.peg

122. L-threonine reversible transport via proton symport
   H+ [extracellular space] + L-threonine [extracellular space] <=> H+ [cytosol] + L-threonine [cytosol]

123. Trimethylamine N-oxide transport via proton symport, reversible
   H+ [extracellular space] + Trimethylamine N-oxide [extracellular space] <=> H+ [cytosol] + Trimethylamine N-oxide [cytosol]

124. Trimethylamine transport via proton symport, reversible
   H+ [extracellular space] + trimethylamine [extracellular space] <=> H+ [cytosol] + trimethylamine [cytosol]

125. trehalose transport via PEP:Pyr PTS, EC 2.7.1.69
   Phosphoenolpyruvate [cytosol] + Trehalose [extracellular space] => Pyruvate [cytosol] + alpha,alpha-Trehalose 6-phosphate [cytosol]
   Genes: unknown gene and g.3590.peg.1732 and unknown gene and g.3590.peg.1313

126. Tryptamine transport out via proton symport
   H+ [cytosol] + Tryptamine [cytosol] => H+ [extracellular space] + Tryptamine [extracellular space]

127. uracil transport in via proton symport
   H+ [extracellular space] + uracil [extracellular space] => H+ [cytosol] + uracil [cytosol]
   Genes: g.3590.peg.104

128. L-valine transport via ABC system
   ATP [cytosol] + H2O [cytosol] + L-valine [extracellular space] => ADP [cytosol] + H+ [cytosol] + phosphate [cytosol] + L-valine [cytosol]
   Genes: 888048.3.903_24.peg or 888048.3.904_25.peg or 888048.3.905_26.peg or 888048.3.906_23.peg or 888048.3.907_22.peg

129. L-valine reversible transport via proton symport
   H+ [extracellular space] + L-valine [extracellular space] <=> H+ [cytosol] + L-valine [cytosol]
   Genes: g.3590.peg.1373

130. L-Valine Transport in via Sodium Symport
   Sodium [extracellular space] + L-valine [extracellular space] => Sodium [cytosol] + L-valine [cytosol]
   Genes: 888048.3.407_27.peg

131. xanthine transport in via proton symport
   H+ [extracellular space] + Xanthine [extracellular space] => H+ [cytosol] + Xanthine [cytosol]
   Genes: 888048.3.430.peg

132. Major Facilitator(MFS) TCDB:2.A.1.14.6
   Chloride [extracellular space] <=> Chloride [cytosol]
   Genes: g.3590.peg.1156 or g.3590.peg.1681

133. 7-Aminoclonazepam transport, reversible, hypothetical reaction
   7-Aminoclonazepam [extracellular space] <=> 7-Aminoclonazepam [cytosol]

134. 7-Amino Nitrozepam transport, reversible, hypothetical reaction
   7-Amino Nitrozepam [extracellular space] <=> 7-Amino Nitrozepam [cytosol]

135. Chloramphenicol transport, reversible, hypothetical reaction
   Chloramphenicol [extracellular space] <=> Chloramphenicol [cytosol]

136. Clonazepam transport, reversible, hypothetical reaction
   Clonazepam [extracellular space] <=> Clonazepam [cytosol]

137. Nitrosochloramphenicol transport, reversible, hypothetical reaction
   Nitrosochloramphenicol [extracellular space] <=> Nitrosochloramphenicol [cytosol]

138. Nitrazepam transport, reversible, hypothetical reaction
   Nitrazepam, Benzalin, Neozepam [extracellular space] <=> Nitrazepam, Benzalin, Neozepam [cytosol]

139. Copper transport via ABC system, EC 3.6.3.4
   ATP [cytosol] + Cu2+ [extracellular space] + H2O [cytosol] => ADP [cytosol] + Cu2+ [cytosol] + H+ [cytosol] + phosphate [cytosol]
   Genes: g.3590.peg.336

140. Copper export via ATPase, EC 3.6.3, 3.6.3.4
   ATP [cytosol] + Cu2+ [cytosol] + H2O [cytosol] => ADP [cytosol] + Cu2+ [extracellular space] + H+ [cytosol] + phosphate [cytosol]
   Genes: g.3590.peg.336

141. Folate Transport by ABCa11
   ATP [cytosol] + Folate [cytosol] + H2O [cytosol] => ADP [cytosol] + Folate [extracellular space] + H+ [cytosol] + phosphate [cytosol]
   Genes: 888048.3.1371_26.peg or 888048.3.1372_27.peg or 888048.3.1373_27.peg

142. Folate Transport via Proton Symport
   Folate [extracellular space] + H+ [extracellular space] <=> Folate [cytosol] + H+ [cytosol]

143. Transport of L-Histidine by Y+ Transporter
   L-histidine [cytosol] <=> L-histidine [extracellular space]
   Genes: 888048.3.1871_16.peg

144. L histidine transport in via proton symport
   H+ [extracellular space] + L-histidine [extracellular space] => H+ [cytosol] + L-histidine [cytosol]

145. magnesium transport via ABC system, EC 3.6.3.2
   ATP [cytosol] + H2O [cytosol] + magnesium [extracellular space] => ADP [cytosol] + H+ [cytosol] + magnesium [cytosol] + phosphate [cytosol]

146. magnesium transport in/out via permease (no H+)
   magnesium [cytosol] <=> magnesium [extracellular space]
   Genes: g.3590.peg.1929 or g.3590.peg.890

Subsystem: Transport, extracellular